Organism: Escherichia coli
Category: Metabolite Pathway / Metabolic

Reactions
1. Dihydroxyacetone phosphate + Hydrogen Ion + NADPH => NADP + Glycerol 3-phosphate; catalysed by glycerol-3-phosphate dehydrogenase (aerobic) (gpsA); EC 1.1.1.94
2. Acyl carrier protein (acpP) + Glycerol 3-phosphate => Acyl carrier protein (acpP) + LPA(18:1(9Z)/0:0); catalysed by Glycerol-3-phosphate acyltransferase (plsB)
3. LPA(18:1(9Z)/0:0) + Stearoyl-CoA => Coenzyme A + DG(19:1(9Z)/18:1(9Z)/0:0); catalysed by 1-acyl-sn-glycerol-3-phosphate acyltransferase (plsC)
4. Cytidine triphosphate + Hydrogen Ion + DG(19:1(9Z)/18:1(9Z)/0:0) => CDP-DG(19:1(9Z)/18:1(9Z)) + Pyrophosphate; catalysed by Phosphatidate cytidylyltransferase (cdsA)
5. CDP-DG(19:1(9Z)/18:1(9Z)) + Glycerol 3-phosphate => Cytidine monophosphate + Hydrogen Ion + PGP(18:1(9Z)/18:1(9Z)); catalysed by CDP-diacylglycerol--glycerol-3-phosphate 3-phosphatidyltransferase (pgsA)
6. CDP-DG(19:1(9Z)/18:1(9Z)) + L-Serine => Cytidine monophosphate + Hydrogen Ion + PS(19:iso/18:1(9Z)); catalysed by CDP-diacylglycerol--serine O-phosphatidyltransferase (pssA)
7. Acyl carrier protein (acpP) + LPA(18:1(9Z)/0:0) => Acyl carrier protein (acpP) + DG(19:1(9Z)/18:1(9Z)/0:0); catalysed by 1-acyl-sn-glycerol-3-phosphate acyltransferase (plsC)
8. Octadecenoyl-CoA (N-C18:1CoA) + Glycerol 3-phosphate => Coenzyme A + LPA(18:1(9Z)/0:0); catalysed by Glycerol-3-phosphate acyltransferase (plsB)
9. Water + PGP(14:0/14:0) => PG(14:0/14:0) + Phosphate; catalysed by phosphatidylglycerophosphatase (pgpB, pgpA)
10. PG(14:0/14:0) => Glycerol + CL(14:0/14:0/14:0/14:0); catalysed by cardiolipin synthase (clsB, clsA)
11. Hydrogen Ion + PS(16:0/19:iso) => PE(16:0/19:0cycw8c) + Carbon dioxide; catalysed by Phosphatidylserine decarboxylase proenzyme (psd)
12. PE(16:0/19:0cycw8c) + PG(14:0/14:0) => Ethanolamine + CL(14:0/16:0/19:0cycv8c/14:0); catalysed by cardiolipin synthase c (clsC)

Linked pathways
glycolysis and pyruvate dehydrogenase (SMP00807)

Proteins
1-acyl-sn-glycerol-3-phosphate acyltransferase (plsC, P26647); Cardiolipin synthase (clsA, P0A6H8); Glycerol-3-phosphate dehydrogenase [NAD(P)+] (gpsA, P0A6S7); Phosphatidylglycerophosphatase A (pgpA, P18200); CDP-diacylglycerol--serine O-phosphatidyltransferase (pssA, P23830); Putative cardiolipin synthase ybhO (clsB, P0AA84); Acyl carrier protein (acpP, P0A6A8); Glycerol-3-phosphate acyltransferase (plsB, P0A7A7); CDP-diacylglycerol--glycerol-3-phosphate 3-phosphatidyltransferase (pgsA, P0ABF8); cardiolipin synthase c (clsC, P75919); Phosphatidate cytidylyltransferase (cdsA, P0ABG1); Phosphatidylserine decarboxylase proenzyme (psd, P0A8K1); Phosphatidylglycerophosphatase B (pgpB, P0A924)

Metabolites
CDP-DG(19:1(9Z)/18:1(9Z)); CL(14:0/14:0/14:0/14:0); CL(14:0/16:0/19:0cycv8c/14:0); Carbon dioxide; Coenzyme A; Cytidine monophosphate; Cytidine triphosphate; DG(19:1(9Z)/18:1(9Z)/0:0); Dihydroxyacetone phosphate; Ethanolamine; Glycerol; Glycerol 3-phosphate; Hydrogen Ion; L-Serine; LPA(18:1(9Z)/0:0); NADP; NADPH; Octadecenoyl-CoA (N-C18:1CoA); PE(16:0/19:0cycw8c); PG(14:0/14:0); PGP(14:0/14:0); PGP(18:1(9Z)/18:1(9Z)); PS(16:0/19:iso); PS(19:iso/18:1(9Z)); Phosphate; Pyrophosphate; Stearoyl-CoA; Water

Summary
Phospholipids are membrane components in E. coli. The major phospholipids of E. coli are phosphatidylethanolamine, phosphatidylglycerol, and cardiolipin. All phospholipids contain sn-glycerol-3-phosphate esterified with fatty acids at the sn-1 and sn-2 positions. The reaction starts from a glycerone phosphate (dihydroxyacetone phosphate) produced in glycolysis. The glycerone phosphate is transformed into an sn-glycerol 3-phosphate (glycerol 3 phosphate) by NADPH-driven glycerol-3-phosphate dehydrogenase. sn-Glycerol 3-phosphate is transformed to a 1-acyl-sn-glycerol 3-phosphate (lysophosphatidic acid). This can be achieved by an sn-glycerol-3-phosphate acyltransferase that interacts either with a long-chain acyl-CoA or with an acyl-[acp]. The 1-acyl-sn-glycerol 3-phosphate is transformed into a 1,2-diacyl-sn-glycerol 3-phosphate (phosphatidic acid) through a 1-acylglycerol-3-phosphate O-acyltransferase. This compound is then converted into a CPD-diacylglycerol through a CTP phosphatidate cytididyltransferase. CPD-diacylglycerol can be transformed either into an L-1-phosphatidylserine or an L-1-phosphatidylglycerol-phosphate through a phosphatidylserine synthase or a phosphatidylglycerophosphate synthase, respectively. The L-1-phosphatidylserine transforms into L-1-phosphatidylethanolamine through a phosphatidylserine decarboxylase. On the other hand, L-1-phosphatidylglycerol-phosphate gets transformed into an L-1-phosphatidyl-glycerol through a phosphatidylglycerophosphatase. These 2 products combine to produce a cardiolipin and an ethanolamine. The L-1 phosphatidyl-glycerol can also interact with cardiolipin synthase resulting in a glycerol and a cardiolipin.

References
PMID 26443744, PMID 8041620, PMID 9278503, PMID 16738553, PMID 10074094, PMID 6251087, PMID 6997313, PMID 1557036, PMID 2995358, PMID 2002065, PMID 9205837, PMID 3042771, PMID 7610040, PMID 3003065, PMID 8195097, PMID 9097040, PMID 2846511, PMID 8940025

Pathway: Phospholipid Biosynthesis CL(14:0/16:0/19:0cycw7/14:0) (SMP0001054, PW001038)